# Biosynthesis of amino acids - Streptomyces ferrugineus
KEGG pathway sfeu01230
Organism: Streptomyces ferrugineus (Prokaryotes > Bacteria > Actinomycetota > Streptomyces)
Derived from the reference map by orthology, which does not show that the pathway is active here.
Only part of this genome's gene assignments is listed here.
Class: Pathway map

This map presents a modular architecture of the biosynthesis pathways of twenty amino acids, which may be viewed as consisting of the core part and its extensions. The core part is the KEGG module for conversion of three-carbon compounds from glyceraldehyde-3P to pyruvate, together with the pathways around serine and glycine. This KEGG module is the most conserved one in the KEGG MODULE database and is found in almost all the completely sequenced genomes. The extensions are the pathways containing the reaction modules RM001, RM033, RM032, and RM002 for biosynthesis of branched-chain amino acids (left) and basic amino acids (bottom), and the pathways for biosynthesis of histidine and aromatic amino acids (top right). It is interesting to note that the so-called essential amino acids that cannot be synthesized in human and other organisms generally appear in these extensions. Furthermore, the bottom extension of basic amino acids appears to be most divergent containing multiple pathways for lysine biosynthesis and multiple gene sets for arginine biosynthesis.

[Valine/isoleucine biosynthesis, pyruvate => valine / 2-oxobutanoate => isoleucine (module M00019, complete in this genome)]
Step 1: Pyruvate => (S)-2-Acetolactate. (S)-2-Acetolactate + CO2 <=> 2 Pyruvate (R00226, EC 2.2.1.6). Catalysed by acetolactate synthase I/II/III large subunit: IM697_07280, IM697_27395, IM697_35715; acetolactate synthase I/III small subunit: ilvN (IM697_35710).
Step 2: (S)-2-Acetolactate <=> 3-Hydroxy-3-methyl-2-oxobutanoic acid (R05071, EC 1.1.1.86). Catalysed by ketol-acid reductoisomerase: ilvC (IM697_35705).
Step 3: 3-Hydroxy-3-methyl-2-oxobutanoic acid => (R)-2,3-Dihydroxy-3-methylbutanoate. (R)-2,3-Dihydroxy-3-methylbutanoate + NADP+ <=> 3-Hydroxy-3-methyl-2-oxobutanoic acid + NADPH + H+ (R04440, EC 1.1.1.86). Catalysed by ketol-acid reductoisomerase: ilvC.
* Alternative to steps 2-3: (S)-2-Acetolactate => (R)-2,3-Dihydroxy-3-methylbutanoate. (R)-2,3-Dihydroxy-3-methylbutanoate + NADP+ <=> (S)-2-Acetolactate + NADPH + H+ (R04439, EC 1.1.1.86). Catalysed by ketol-acid reductoisomerase: ilvC.
Step 4: (R)-2,3-Dihydroxy-3-methylbutanoate => 3-Methyl-2-oxobutanoic acid. (R)-2,3-Dihydroxy-3-methylbutanoate <=> 3-Methyl-2-oxobutanoic acid + H2O (R04441, EC 4.2.1.9). Catalysed by dihydroxy-acid dehydratase: ilvD (IM697_41905).
Step 5: 3-Methyl-2-oxobutanoic acid <=> L-Valine. L-Valine + 2-Oxoglutarate <=> 3-Methyl-2-oxobutanoic acid + L-Glutamate (R01214, EC 2.6.1.42). Catalysed by branched-chain amino acid aminotransferase: IM697_14915, IM697_35625, IM697_42415.
Step 6: New starting compound: 2-Oxobutanoate => (S)-2-Aceto-2-hydroxybutanoate. Pyruvate + 2-Oxobutanoate <=> (S)-2-Aceto-2-hydroxybutanoate + CO2 (R08648, EC 2.2.1.6). Catalysed by acetolactate synthase I/II/III large subunit: IM697_07280, IM697_27395, IM697_35715; acetolactate synthase I/III small subunit: ilvN.
Step 7: (S)-2-Aceto-2-hydroxybutanoate <=> (R)-3-Hydroxy-3-methyl-2-oxopentanoate (R05069, EC 1.1.1.86). Catalysed by ketol-acid reductoisomerase: ilvC.
Step 8: (R)-3-Hydroxy-3-methyl-2-oxopentanoate => (R)-2,3-Dihydroxy-3-methylpentanoate. (R)-2,3-Dihydroxy-3-methylpentanoate + NADP+ <=> (R)-3-Hydroxy-3-methyl-2-oxopentanoate + NADPH + H+ (R05068, EC 1.1.1.86). Catalysed by ketol-acid reductoisomerase: ilvC.
Step 9: (R)-2,3-Dihydroxy-3-methylpentanoate => (S)-3-Methyl-2-oxopentanoic acid. (R)-2,3-Dihydroxy-3-methylpentanoate <=> (S)-3-Methyl-2-oxopentanoic acid + H2O (R05070, EC 4.2.1.9). Catalysed by dihydroxy-acid dehydratase: ilvD.
Step 10: (S)-3-Methyl-2-oxopentanoic acid <=> L-Isoleucine. L-Isoleucine + 2-Oxoglutarate <=> (S)-3-Methyl-2-oxopentanoic acid + L-Glutamate (R02199, EC 2.6.1.42). Catalysed by branched-chain amino acid aminotransferase: IM697_14915, IM697_35625, IM697_42415.

[Lysine biosynthesis, succinyl-DAP pathway, aspartate => lysine (module M00016, complete in this genome)]
Step 1: L-Aspartate => 4-Phospho-L-aspartate. ATP + L-Aspartate <=> ADP + 4-Phospho-L-aspartate (R00480, EC 2.7.2.4). Catalysed by aspartate kinase: IM697_43405.
Step 2: 4-Phospho-L-aspartate => L-Aspartate 4-semialdehyde. L-Aspartate 4-semialdehyde + Orthophosphate + NADP+ <=> 4-Phospho-L-aspartate + NADPH + H+ (R02291, EC 1.2.1.11). Catalysed by aspartate-semialdehyde dehydrogenase: IM697_07865, IM697_43400.
Step 3: L-Aspartate 4-semialdehyde => (2S,4S)-4-Hydroxy-2,3,4,5-tetrahydrodipicolinate. L-Aspartate 4-semialdehyde + Pyruvate <=> (2S,4S)-4-Hydroxy-2,3,4,5-tetrahydrodipicolinate + H2O (R10147, EC 4.3.3.7). Catalysed by 4-hydroxy-tetrahydrodipicolinate synthase: IM697_08660, dapA (IM697_12590), IM697_12730, dapA (IM697_34435).
Step 4: (2S,4S)-4-Hydroxy-2,3,4,5-tetrahydrodipicolinate => 2,3,4,5-Tetrahydrodipicolinate. 2,3,4,5-Tetrahydrodipicolinate + NAD+ + H2O <=> (2S,4S)-4-Hydroxy-2,3,4,5-tetrahydrodipicolinate + NADH + H+ (R04198, EC 1.17.1.8). Catalysed by 4-hydroxy-tetrahydrodipicolinate reductase: IM697_34460. Alternatively: 2,3,4,5-Tetrahydrodipicolinate + NADP+ + H2O <=> (2S,4S)-4-Hydroxy-2,3,4,5-tetrahydrodipicolinate + NADPH + H+ (R04199, EC 1.17.1.8). Catalysed by 4-hydroxy-tetrahydrodipicolinate reductase: IM697_34460.
Step 5: 2,3,4,5-Tetrahydrodipicolinate => N-Succinyl-2-L-amino-6-oxoheptanedioate. Succinyl-CoA + 2,3,4,5-Tetrahydrodipicolinate + H2O <=> CoA + N-Succinyl-2-L-amino-6-oxoheptanedioate (R04365, EC 2.3.1.117). Catalysed by 2,3,4,5-tetrahydropyridine-2,6-dicarboxylate N-succinyltransferase: dapD (IM697_12580).
Step 6: N-Succinyl-2-L-amino-6-oxoheptanedioate => N-Succinyl-LL-2,6-diaminoheptanedioate. N-Succinyl-LL-2,6-diaminoheptanedioate + 2-Oxoglutarate <=> N-Succinyl-2-L-amino-6-oxoheptanedioate + L-Glutamate (R04475, EC 2.6.1.17). Catalysed by acetylornithine/N-succinyldiaminopimelate aminotransferase: IM697_14690; N-succinyldiaminopimelate aminotransferase: IM697_43680.
Step 7: N-Succinyl-LL-2,6-diaminoheptanedioate => LL-2,6-Diaminoheptanedioate. N-Succinyl-LL-2,6-diaminoheptanedioate + H2O <=> Succinate + LL-2,6-Diaminoheptanedioate (R02734, EC 3.5.1.18). Catalysed by succinyl-diaminopimelate desuccinylase: IM697_38170.
Step 8: LL-2,6-Diaminoheptanedioate <=> meso-2,6-Diaminoheptanedioate (R02735, EC 5.1.1.7). Catalysed by diaminopimelate epimerase: IM697_34170, dapF (IM697_42595), dapF (IM697_43015).
Step 9: meso-2,6-Diaminoheptanedioate => L-Lysine. meso-2,6-Diaminoheptanedioate <=> L-Lysine + CO2 (R00451, EC 4.1.1.20). Catalysed by diaminopimelate decarboxylase: IM697_05635, lysA (IM697_15930), IM697_18890, IM697_20845, lysA (IM697_36605).

[Histidine biosynthesis, PRPP => histidine (module M00026, complete in this genome)]
Step 1: 5-Phospho-alpha-D-ribose 1-diphosphate => 1-(5-Phospho-D-ribosyl)-ATP. 1-(5-Phospho-D-ribosyl)-ATP + Diphosphate <=> ATP + 5-Phospho-alpha-D-ribose 1-diphosphate (R01071, EC 2.4.2.17). Catalysed by ATP phosphoribosyltransferase: IM697_15545.
Step 2: 1-(5-Phospho-D-ribosyl)-ATP => Phosphoribosyl-AMP. 1-(5-Phospho-D-ribosyl)-ATP + H2O <=> Phosphoribosyl-AMP + Diphosphate (R04035, EC 3.6.1.31). Catalysed by phosphoribosyl-ATP pyrophosphohydrolase: IM697_15540.
Step 3: Phosphoribosyl-AMP => 5-(5-Phospho-D-ribosylaminoformimino)-1-(5-phosphoribosyl)-imidazole-4-carboxamide. Phosphoribosyl-AMP + H2O <=> 5-(5-Phospho-D-ribosylaminoformimino)-1-(5-phosphoribosyl)-imidazole-4-carboxamide (R04037, EC 3.5.4.19). Catalysed by phosphoribosyl-AMP cyclohydrolase: hisI (IM697_11685).
Step 4: 5-(5-Phospho-D-ribosylaminoformimino)-1-(5-phosphoribosyl)-imidazole-4-carboxamide <=> N-(5'-Phospho-D-1'-ribulosylformimino)-5-amino-1-(5''-phospho-D-ribosyl)-4-imidazolecarboxamide (R04640, EC 5.3.1.16). Catalysed by phosphoribosyl isomerase A: priA (IM697_11655).
Step 5: N-(5'-Phospho-D-1'-ribulosylformimino)-5-amino-1-(5''-phospho-D-ribosyl)-4-imidazolecarboxamide => D-erythro-1-(Imidazol-4-yl)glycerol 3-phosphate. N-(5'-Phospho-D-1'-ribulosylformimino)-5-amino-1-(5''-phospho-D-ribosyl)-4-imidazolecarboxamide + L-Glutamine <=> D-erythro-1-(Imidazol-4-yl)glycerol 3-phosphate + 1-(5'-Phosphoribosyl)-5-amino-4-imidazolecarboxamide + L-Glutamate (R04558, EC 4.3.2.10). Catalysed by imidazole glycerol-phosphate synthase subunit HisF: hisF (IM697_11665); imidazole glycerol-phosphate synthase subunit HisH: hisH (IM697_11650).
Step 6: D-erythro-1-(Imidazol-4-yl)glycerol 3-phosphate => 3-(Imidazol-4-yl)-2-oxopropyl phosphate. D-erythro-1-(Imidazol-4-yl)glycerol 3-phosphate <=> 3-(Imidazol-4-yl)-2-oxopropyl phosphate + H2O (R03457, EC 4.2.1.19). Catalysed by imidazoleglycerol-phosphate dehydratase: hisB (IM697_11640).
Step 7: 3-(Imidazol-4-yl)-2-oxopropyl phosphate => L-Histidinol phosphate. L-Histidinol phosphate + 2-Oxoglutarate <=> 3-(Imidazol-4-yl)-2-oxopropyl phosphate + L-Glutamate (R03243, EC 2.6.1.9). Catalysed by histidinol-phosphate aminotransferase: hisC (IM697_01400), IM697_11635, IM697_12995.
Step 8: L-Histidinol phosphate => L-Histidinol. L-Histidinol phosphate + H2O <=> L-Histidinol + Orthophosphate (R03013, EC 3.1.3.15). Catalysed by histidinol-phosphatase: hisN (IM697_37795).
Step 9: L-Histidinol => L-Histidinal. L-Histidinol + NAD+ <=> L-Histidinal + NADH + H+ (R03012, EC 1.1.1.23). Catalysed by histidinol dehydrogenase: hisD (IM697_11630).
Step 10: L-Histidinal => L-Histidine. L-Histidinal + H2O + NAD+ <=> L-Histidine + NADH + H+ (R01163, EC 1.1.1.23). Catalysed by histidinol dehydrogenase: hisD.

[Ornithine biosynthesis, glutamate => ornithine (module M00028, complete in this genome)]
Step 1: L-Glutamate => N-Acetyl-L-glutamate. Acetyl-CoA + L-Glutamate <=> CoA + N-Acetyl-L-glutamate (R00259, EC 2.3.1.1). Catalysed by amino-acid N-acetyltransferase: IM697_42040; glutamate N-acetyltransferase / amino-acid N-acetyltransferase: argJ (IM697_14680); N-acetylglutamate synthase: IM697_38195.
Step 2: N-Acetyl-L-glutamate => N-Acetyl-L-glutamate 5-phosphate. ATP + N-Acetyl-L-glutamate <=> ADP + N-Acetyl-L-glutamate 5-phosphate (R02649, EC 2.7.2.8). Catalysed by acetylglutamate kinase: argB (IM697_14685), argB (IM697_29535).
Step 3: N-Acetyl-L-glutamate 5-phosphate => N-Acetyl-L-glutamate 5-semialdehyde. N-Acetyl-L-glutamate 5-semialdehyde + Orthophosphate + NADP+ <=> N-Acetyl-L-glutamate 5-phosphate + NADPH + H+ (R03443, EC 1.2.1.38). Catalysed by N-acetyl-gamma-glutamyl-phosphate reductase: IM697_14675.
Step 4: N-Acetyl-L-glutamate 5-semialdehyde => N-Acetylornithine. N-Acetylornithine + 2-Oxoglutarate <=> N-Acetyl-L-glutamate 5-semialdehyde + L-Glutamate (R02283, EC 2.6.1.11). Catalysed by acetylornithine/N-succinyldiaminopimelate aminotransferase: IM697_14690.
Step 5: N-Acetylornithine => L-Ornithine. N-Acetylornithine + H2O <=> Acetate + L-Ornithine (R00669, EC 3.5.1.16). Catalysed by acetylornithine deacetylase: IM697_09835. Alternatively: N-Acetylornithine + L-Glutamate <=> L-Ornithine + N-Acetyl-L-glutamate (R02282, EC 2.3.1.35). Catalysed by glutamate N-acetyltransferase / amino-acid N-acetyltransferase: argJ.

[Glycolysis, core module involving three-carbon compounds (module M00002, complete in this genome)]
Step 1: Glycerone phosphate <=> D-Glyceraldehyde 3-phosphate. D-Glyceraldehyde 3-phosphate <=> Glycerone phosphate (R01015, EC 5.3.1.1). Catalysed by triosephosphate isomerase (TIM): IM697_12380.
Step 2: D-Glyceraldehyde 3-phosphate <=> 3-Phospho-D-glyceroyl phosphate. D-Glyceraldehyde 3-phosphate + Orthophosphate + NAD+ <=> 3-Phospho-D-glyceroyl phosphate + NADH + H+ (R01061, EC 1.2.1.12). Catalysed by glyceraldehyde 3-phosphate dehydrogenase (phosphorylating): gap (IM697_12370), gap (IM697_24370), gap (IM697_26495), IM697_26870.
Step 3: 3-Phospho-D-glyceroyl phosphate <=> 3-Phospho-D-glycerate. ATP + 3-Phospho-D-glycerate <=> ADP + 3-Phospho-D-glyceroyl phosphate (R01512, EC 2.7.2.3). Catalysed by phosphoglycerate kinase: IM697_12375.
Step 4: 3-Phospho-D-glycerate <=> 2-Phospho-D-glycerate. 2-Phospho-D-glycerate <=> 3-Phospho-D-glycerate (R01518, EC 5.4.2.11). Catalysed by 2,3-bisphosphoglycerate-dependent phosphoglycerate mutase: IM697_03210.
Step 5: 2-Phospho-D-glycerate <=> Phosphoenolpyruvate. 2-Phospho-D-glycerate <=> Phosphoenolpyruvate + H2O (R00658, EC 4.2.1.11). Catalysed by enolase 1/2/3: eno (IM697_05490).
Step 6: Phosphoenolpyruvate => Pyruvate. ATP + Pyruvate <=> ADP + Phosphoenolpyruvate (R00200, EC 2.7.1.40). Catalysed by pyruvate kinase: pyk (IM697_11925), pyk (IM697_36205).

[Threonine biosynthesis, aspartate => homoserine => threonine (module M00018, complete in this genome)]
Step 1: L-Aspartate => 4-Phospho-L-aspartate. Reaction R00480 (IM697_43405), as in step 1 of module M00016.
Step 2: 4-Phospho-L-aspartate => L-Aspartate 4-semialdehyde. Reaction R02291 (IM697_07865, IM697_43400), as in step 2 of module M00016.
Step 3: L-Aspartate 4-semialdehyde => L-Homoserine. L-Homoserine + NAD+ <=> L-Aspartate 4-semialdehyde + NADH + H+ (R01773, EC 1.1.1.3). Catalysed by homoserine dehydrogenase: IM697_36600. Alternatively: L-Homoserine + NADP+ <=> L-Aspartate 4-semialdehyde + NADPH + H+ (R01775, EC 1.1.1.3). Catalysed by homoserine dehydrogenase: IM697_36600.
Step 4: L-Homoserine => O-Phospho-L-homoserine. ATP + L-Homoserine <=> ADP + O-Phospho-L-homoserine (R01771, EC 2.7.1.39). Catalysed by homoserine kinase: IM697_36590.
Step 5: O-Phospho-L-homoserine => L-Threonine. O-Phospho-L-homoserine + H2O <=> L-Threonine + Orthophosphate (R01466, EC 4.2.3.1). Catalysed by threonine synthase: IM697_03550, IM697_36595.

[Pentose phosphate pathway, non-oxidative phase, fructose-6P => ribose-5P (module M00007, complete in this genome)]
Step 1: D-Fructose 6-phosphate + D-Glyceraldehyde 3-phosphate <=> D-Erythrose 4-phosphate + D-Xylulose 5-phosphate (R01067, EC 2.2.1.1). Catalysed by transketolase: IM697_12465, IM697_29310, IM697_30105.
Step 2: D-Erythrose 4-phosphate + D-Fructose 6-phosphate <=> Sedoheptulose 7-phosphate + D-Glyceraldehyde 3-phosphate. Sedoheptulose 7-phosphate + D-Glyceraldehyde 3-phosphate <=> D-Erythrose 4-phosphate + D-Fructose 6-phosphate (R08575, EC 2.2.1.2). Catalysed by transaldolase: tal (IM697_12460), tal (IM697_29315).
Step 3: Sedoheptulose 7-phosphate + D-Glyceraldehyde 3-phosphate <=> D-Ribose 5-phosphate + D-Xylulose 5-phosphate (R01641, EC 2.2.1.1). Catalysed by transketolase: IM697_12465, IM697_29310, IM697_30105.
Step 4: D-Xylulose 5-phosphate <=> D-Ribulose 5-phosphate. D-Ribulose 5-phosphate <=> D-Xylulose 5-phosphate (R01529, EC 5.1.3.1). Catalysed by ribulose-phosphate 3-epimerase: rpe (IM697_15340).
Step 5: D-Ribulose 5-phosphate <=> D-Ribose 5-phosphate. D-Ribose 5-phosphate <=> D-Ribulose 5-phosphate (R01056, EC 5.3.1.6). Catalysed by ribose 5-phosphate isomerase B: IM697_08020, IM697_19020.

[Serine biosynthesis, glycerate-3P => serine (module M00020, complete in this genome)]
Step 1: 3-Phospho-D-glycerate <=> 3-Phosphonooxypyruvate. 3-Phospho-D-glycerate + NAD+ <=> 3-Phosphonooxypyruvate + NADH + H+ (R01513, EC 1.1.1.95). Catalysed by D-3-phosphoglycerate dehydrogenase / 2-oxoglutarate reductase: IM697_07940, IM697_35700.
Step 2: 3-Phosphonooxypyruvate <=> O-Phospho-L-serine. O-Phospho-L-serine + 2-Oxoglutarate <=> 3-Phosphonooxypyruvate + L-Glutamate (R04173, EC 2.6.1.52). Catalysed by phosphoserine aminotransferase: serC (IM697_03905).
Step 3: O-Phospho-L-serine => L-Serine. O-Phospho-L-serine + H2O <=> L-Serine + Orthophosphate (R00582, EC 3.1.3.3). Catalysed by phosphoserine phosphatase: IM697_01320, serB (IM697_13295).

[Citrate cycle, first carbon oxidation, oxaloacetate => 2-oxoglutarate (module M00010, complete in this genome)]
Step 1: Oxaloacetate + Acetyl-CoA => Citrate. Citrate + CoA <=> Acetyl-CoA + H2O + Oxaloacetate (R00351, EC 2.3.3.1). Catalysed by citrate synthase: IM697_04025, IM697_07440, IM697_33965, IM697_33970.
Step 2: Citrate => Isocitrate. Citrate <=> cis-Aconitate + H2O (R01325, EC 4.2.1.3). Catalysed by aconitate hydratase: IM697_22055, acnA (IM697_33265). Then: Isocitrate <=> cis-Aconitate + H2O (R01900, EC 4.2.1.3). Catalysed by aconitate hydratase: IM697_22055, acnA. Alternatively: Citrate <=> Isocitrate (R01324, EC 4.2.1.3). Catalysed by aconitate hydratase: IM697_22055, acnA.
Step 3: Isocitrate => 2-Oxoglutarate. Isocitrate + NADP+ <=> Oxalosuccinate + NADPH + H+ (R01899, EC 1.1.1.42). Catalysed by isocitrate dehydrogenase: IM697_27480. Then: Oxalosuccinate <=> 2-Oxoglutarate + CO2 (R00268, EC 1.1.1.42). Catalysed by isocitrate dehydrogenase: IM697_27480. Alternatively: Isocitrate + NADP+ <=> 2-Oxoglutarate + CO2 + NADPH + H+ (R00267, EC 1.1.1.42). Catalysed by isocitrate dehydrogenase: IM697_27480.

[Proline biosynthesis, glutamate => proline (module M00015, complete in this genome)]
Step 1: L-Glutamate => L-Glutamyl 5-phosphate. ATP + L-Glutamate <=> ADP + L-Glutamyl 5-phosphate (R00239, EC 2.7.2.11). Catalysed by glutamate 5-kinase: IM697_08260.
Step 2: L-Glutamyl 5-phosphate => L-Glutamate 5-semialdehyde. L-Glutamate 5-semialdehyde + Orthophosphate + NADP+ <=> L-Glutamyl 5-phosphate + NADPH + H+ (R03313, EC 1.2.1.41). Catalysed by glutamate-5-semialdehyde dehydrogenase: IM697_08270.
Step 3: L-Glutamate 5-semialdehyde => (S)-1-Pyrroline-5-carboxylate. L-Glutamate 5-semialdehyde <=> (S)-1-Pyrroline-5-carboxylate + H2O (R03314). Non-enzymatic.
Step 4: (S)-1-Pyrroline-5-carboxylate => L-Proline. L-Proline + NADP+ <=> (S)-1-Pyrroline-5-carboxylate + NADPH + H+ (R01251, EC 1.5.1.2). Catalysed by pyrroline-5-carboxylate reductase: proC (IM697_41865).

[Arginine biosynthesis, ornithine => arginine (module M00844, complete in this genome)]
Step 1: Carbamoyl phosphate + L-Ornithine => L-Citrulline. Carbamoyl phosphate + L-Ornithine <=> Orthophosphate + L-Citrulline (R01398, EC 2.1.3.3). Catalysed by ornithine carbamoyltransferase: argF (IM697_33355).
Step 2: L-Citrulline + L-Aspartate => N-(L-Arginino)succinate. ATP + L-Citrulline + L-Aspartate <=> AMP + Diphosphate + N-(L-Arginino)succinate (R01954, EC 6.3.4.5). Catalysed by argininosuccinate synthase: argG (IM697_33270).
Step 3: N-(L-Arginino)succinate => L-Arginine + Fumarate. N-(L-Arginino)succinate <=> Fumarate + L-Arginine (R01086, EC 4.3.2.1). Catalysed by argininosuccinate lyase: argH (IM697_14730).

[Cysteine biosynthesis, serine => cysteine (module M00021, complete in this genome)]
Step 1: L-Serine => O-Acetyl-L-serine. L-Serine + Acetyl-CoA <=> O-Acetyl-L-serine + CoA (R00586, EC 2.3.1.30). Catalysed by serine O-acetyltransferase: IM697_25110.
Step 2: O-Acetyl-L-serine + Hydrogen sulfide => L-Cysteine. O-Acetyl-L-serine + Hydrogen sulfide <=> L-Cysteine + Acetate (R00897, EC 2.5.1.47). Catalysed by cysteine synthase: cysK (IM697_25115).

[Cysteine biosynthesis, homocysteine + serine => cysteine (module M00338, complete in this genome)]
Step 1: L-Serine + L-Homocysteine => L-Cystathionine. L-Serine + L-Homocysteine <=> L-Cystathionine + H2O (R01290, EC 4.2.1.22). Catalysed by cystathionine beta-synthase: IM697_05565.
Step 2: L-Cystathionine => L-Cysteine. L-Cystathionine + H2O <=> L-Cysteine + Ammonia + 2-Oxobutanoate (R01001, EC 4.4.1.1). Catalysed by cystathionine gamma-lyase: IM697_01340.

[Methionine biosynthesis, aspartate => homoserine => methionine (module M00017, partly present)]
Step 1: L-Aspartate => 4-Phospho-L-aspartate. Reaction R00480 (IM697_43405), as in step 1 of module M00016.
Step 2: 4-Phospho-L-aspartate => L-Aspartate 4-semialdehyde. Reaction R02291 (IM697_07865, IM697_43400), as in step 2 of module M00016.
Step 3: L-Aspartate 4-semialdehyde => L-Homoserine. Reaction R01773 (IM697_36600), as in step 3 of module M00018. Alternatively: Reaction R01775 (IM697_36600), as in step 3 of module M00018.
Step 4: L-Homoserine => O-Succinyl-L-homoserine. Reaction R01777.
Step 5: O-Succinyl-L-homoserine => L-Cystathionine. O-Succinyl-L-homoserine + L-Cysteine <=> L-Cystathionine + Succinate (R03260, EC 2.5.1.48). Catalysed by cystathionine gamma-synthase: IM697_39065.
Step 6: From the product of step 3: L-Homoserine => O-Phospho-L-homoserine. Reaction R01771 (IM697_36590), as in step 4 of module M00018.
Step 7: O-Phospho-L-homoserine => L-Cystathionine. Reaction R13363.
Step 8: L-Cystathionine => L-Homocysteine. L-Cystathionine + H2O <=> L-Homocysteine + Ammonia + Pyruvate (R01286, EC 4.4.1.13). Catalysed by cysteine-S-conjugate beta-lyase: IM697_20975, IM697_23520.
Step 9: L-Homocysteine => L-Methionine. 5-Methyltetrahydrofolate + L-Homocysteine <=> Tetrahydrofolate + L-Methionine (R00946, EC 2.1.1.13). Catalysed by 5-methyltetrahydrofolate--homocysteine methyltransferase: metH (IM697_14280). Alternatively: 5-Methyltetrahydropteroyltri-L-glutamate + L-Homocysteine <=> Tetrahydropteroyltri-L-glutamate + L-Methionine (R04405, EC 2.1.1.14). Catalysed by 5-methyltetrahydropteroyltriglutamate--homocysteine methyltransferase: metE (IM697_31075).

[Shikimate pathway, phosphoenolpyruvate + erythrose-4P => chorismate (module M00022, partly present)]
Step 1: Phosphoenolpyruvate + D-Erythrose 4-phosphate => 2-Dehydro-3-deoxy-D-arabino-heptonate 7-phosphate. Phosphoenolpyruvate + D-Erythrose 4-phosphate + H2O <=> 2-Dehydro-3-deoxy-D-arabino-heptonate 7-phosphate + Orthophosphate (R01826, EC 2.5.1.54). Catalysed by 3-deoxy-7-phosphoheptulonate synthase: IM697_11290.
Step 2: 2-Dehydro-3-deoxy-D-arabino-heptonate 7-phosphate => 3-Dehydroquinate. 2-Dehydro-3-deoxy-D-arabino-heptonate 7-phosphate <=> 3-Dehydroquinate + Orthophosphate (R03083, EC 4.2.3.4). Catalysed by 3-dehydroquinate synthase: IM697_15200.
Step 3: 3-Dehydroquinate => 3-Dehydroshikimate. 3-Dehydroquinate <=> 3-Dehydroshikimate + H2O (R03084, EC 4.2.1.10). Catalysed by 3-dehydroquinate dehydratase II: aroQ (IM697_12295).
Step 4: 3-Dehydroshikimate => Shikimate. Reaction R02413.
Step 5: Shikimate => Shikimate 3-phosphate. ATP + Shikimate <=> ADP + Shikimate 3-phosphate (R02412, EC 2.7.1.71). Catalysed by shikimate kinase: IM697_15195.
Step 6: Shikimate 3-phosphate => 5-O-(1-Carboxyvinyl)-3-phosphoshikimate. Phosphoenolpyruvate + Shikimate 3-phosphate <=> Orthophosphate + 5-O-(1-Carboxyvinyl)-3-phosphoshikimate (R03460, EC 2.5.1.19). Catalysed by 3-phosphoshikimate 1-carboxyvinyltransferase: aroA (IM697_37775).
Step 7: 5-O-(1-Carboxyvinyl)-3-phosphoshikimate => Chorismate. 5-O-(1-Carboxyvinyl)-3-phosphoshikimate <=> Chorismate + Orthophosphate (R01714, EC 4.2.3.5). Catalysed by chorismate synthase: aroC (IM697_15190).

[Tryptophan biosynthesis, chorismate => tryptophan (module M00023, partly present)]
Step 1: Chorismate => Anthranilate. Chorismate + Ammonia <=> Anthranilate + Pyruvate + H2O (R00985, EC 4.1.3.27). Catalysed by anthranilate synthase component I: IM697_11690. Alternatively: Chorismate + L-Glutamine <=> Anthranilate + Pyruvate + L-Glutamate (R00986, EC 4.1.3.27). Catalysed by anthranilate synthase component I: IM697_11690.
Step 2: Anthranilate => N-(5-Phospho-D-ribosyl)anthranilate. N-(5-Phospho-D-ribosyl)anthranilate + Diphosphate <=> Anthranilate + 5-Phospho-alpha-D-ribose 1-diphosphate (R01073, EC 2.4.2.18). Catalysed by anthranilate phosphoribosyltransferase: trpD (IM697_11130).
Step 3: N-(5-Phospho-D-ribosyl)anthranilate <=> 1-(2-Carboxyphenylamino)-1-deoxy-D-ribulose 5-phosphate (R03509, EC 5.3.1.24). Catalysed by phosphoribosyl isomerase A: priA.
Step 4: 1-(2-Carboxyphenylamino)-1-deoxy-D-ribulose 5-phosphate => Indoleglycerol phosphate. 1-(2-Carboxyphenylamino)-1-deoxy-D-ribulose 5-phosphate <=> Indoleglycerol phosphate + CO2 + H2O (R03508, EC 4.1.1.48). Catalysed by indole-3-glycerol phosphate synthase: trpC (IM697_11710).
Step 5: Indoleglycerol phosphate => L-Tryptophan. L-Serine + Indoleglycerol phosphate <=> L-Tryptophan + D-Glyceraldehyde 3-phosphate + H2O (R02722, EC 4.2.1.20). Catalysed by tryptophan synthase alpha chain: IM697_11720; tryptophan synthase beta chain: trpB (IM697_11715).

[Phenylalanine biosynthesis, chorismate => phenylpyruvate => phenylalanine (module M00024, partly present)]
Step 1: Chorismate <=> Prephenate (R01715, EC 5.4.99.5). Catalysed by chorismate mutase: IM697_11880; chorismate mutase: IM697_40180; chorismate mutase: aroH (IM697_13575).
Step 2: Prephenate => Phenylpyruvate. Prephenate <=> Phenylpyruvate + H2O + CO2 (R01373, EC 4.2.1.51). Catalysed by prephenate dehydratase: pheA (IM697_01505).
Step 3: Phenylpyruvate => L-Phenylalanine. L-Phenylalanine + 2-Oxoglutarate <=> Phenylpyruvate + L-Glutamate (R00694, EC 2.6.1.1, 2.6.1.9). Catalysed by aspartate aminotransferase: IM697_40855; histidinol-phosphate aminotransferase: hisC, IM697_11635, IM697_12995.

[Tyrosine biosynthesis, chorismate => HPP => tyrosine (module M00025, partly present)]
Step 1: Chorismate => Prephenate. Reaction R01715 (IM697_11880, IM697_40180, aroH), as in step 1 of module M00024.
Step 2: Prephenate => 3-(4-Hydroxyphenyl)pyruvate. Prephenate + NAD+ <=> 3-(4-Hydroxyphenyl)pyruvate + CO2 + NADH + H+ (R01728, EC 1.3.1.12). Catalysed by prephenate dehydrogenase: IM697_13580.
Step 3: 3-(4-Hydroxyphenyl)pyruvate => L-Tyrosine. L-Tyrosine + 2-Oxoglutarate <=> 3-(4-Hydroxyphenyl)pyruvate + L-Glutamate (R00734, EC 2.6.1.1, 2.6.1.9). Catalysed by aspartate aminotransferase: IM697_40855; histidinol-phosphate aminotransferase: hisC, IM697_11635, IM697_12995.

[Isoleucine biosynthesis, pyruvate => 2-oxobutanoate (module M00535, partly present)]
Step 1: Pyruvate => (R)-2-Methylmalate. Reaction R07399.
Step 2: (R)-2-Methylmalate => 2-Methylmaleate. (R)-2-Methylmalate <=> 2-Methylmaleate + H2O (R03896, EC 4.2.1.35). Catalysed by 3-isopropylmalate/(R)-2-methylmalate dehydratase large subunit: leuC (IM697_35400); 3-isopropylmalate/(R)-2-methylmalate dehydratase small subunit: leuD (IM697_35395).
Step 3: 2-Methylmaleate => D-erythro-3-Methylmalate. 2-Methylmaleate + H2O <=> D-erythro-3-Methylmalate (R03898, EC 4.2.1.35). Catalysed by 3-isopropylmalate/(R)-2-methylmalate dehydratase large subunit: leuC; 3-isopropylmalate/(R)-2-methylmalate dehydratase small subunit: leuD.
Step 4: D-erythro-3-Methylmalate => 2-Oxobutanoate. 2-Oxobutanoate + CO2 + NADH + H+ <=> D-erythro-3-Methylmalate + NAD+ (R00994, EC 1.1.1.85). Catalysed by 3-isopropylmalate dehydrogenase: IM697_35630, IM697_42650.

[Formaldehyde assimilation, ribulose monophosphate pathway (module M00345, partly present)]
Step 1: D-Ribulose 5-phosphate + Formaldehyde <=> D-arabino-Hex-3-ulose 6-phosphate. Reaction R05338.
Step 2: D-arabino-Hex-3-ulose 6-phosphate <=> D-Fructose 6-phosphate. Reaction R05339.
Step 3: D-Fructose 6-phosphate <=> D-Fructose 1,6-bisphosphate. ATP + D-Fructose 6-phosphate <=> ADP + D-Fructose 1,6-bisphosphate (R00756, EC 2.7.1.11). Catalysed by ATP-dependent phosphofructokinase / diphosphate-dependent phosphofructokinase: IM697_11275, IM697_16965, IM697_26545, IM697_36190.
Step 4: D-Fructose 1,6-bisphosphate <=> D-Glyceraldehyde 3-phosphate. D-Fructose 1,6-bisphosphate <=> Glycerone phosphate + D-Glyceraldehyde 3-phosphate (R01068, EC 4.1.2.13). Catalysed by fructose-bisphosphate aldolase, class II: IM697_19000, fbaA (IM697_43665).

[Further reactions]
* N-Acetyl-L-citrulline => L-Citrulline. N-Acetyl-L-citrulline + H2O <=> Acetate + L-Citrulline (R09107, EC 3.5.1.16). Catalysed by acetylornithine deacetylase: IM697_09835.
* L-Threonine => 2-Oxobutanoate. L-Threonine <=> 2-Oxobutanoate + Ammonia (R00996, EC 4.3.1.19). Catalysed by threonine dehydratase: IM697_19500, IM697_22215, IM697_25710, IM697_39045.
* L-Methionine => S-Adenosyl-L-methionine. Orthophosphate + Diphosphate + S-Adenosyl-L-methionine <=> ATP + L-Methionine + H2O (R00177, EC 2.5.1.6). Catalysed by S-adenosylmethionine synthetase: IM697_15290.
* L-Arginine => L-Ornithine + Urea. L-Arginine + H2O <=> L-Ornithine + Urea (R00551, EC 3.5.3.1). Catalysed by arginase: IM697_25220.
* L-Arogenate => L-Phenylalanine. L-Arogenate <=> L-Phenylalanine + H2O + CO2 (R00691, EC 4.2.1.51). Catalysed by prephenate dehydratase: pheA.
* D-Ribose 5-phosphate => 5-Phospho-alpha-D-ribose 1-diphosphate. ATP + D-Ribose 5-phosphate <=> AMP + 5-Phospho-alpha-D-ribose 1-diphosphate (R01049, EC 2.7.6.1). Catalysed by ribose-phosphate pyrophosphokinase: IM697_05325, IM697_20420.
* L-Aspartate 4-semialdehyde => L-2,4-Diaminobutanoate. L-Glutamate + L-Aspartate 4-semialdehyde <=> 2-Oxoglutarate + L-2,4-Diaminobutanoate (R06977, EC 2.6.1.76). Catalysed by diaminobutyrate-2-oxoglutarate transaminase: ectB (IM697_12930), IM697_23330, IM697_34130, IM697_42640.
* Pyruvate => Oxaloacetate. ATP + Pyruvate + HCO3- <=> ADP + Orthophosphate + Oxaloacetate (R00344, EC 6.4.1.1). Catalysed by pyruvate carboxylase: IM697_26945.
* 3-Methyl-2-oxobutanoic acid => alpha-Isopropylmalate. alpha-Isopropylmalate + CoA <=> Acetyl-CoA + 3-Methyl-2-oxobutanoic acid + H2O (R01213, EC 2.3.3.13). Catalysed by 2-isopropylmalate synthase: leuA (IM697_08620), IM697_35590, IM697_37630.
* alpha-Isopropylmalate => (2R,3S)-3-Isopropylmalate. (2R,3S)-3-Isopropylmalate <=> alpha-Isopropylmalate (R10170, EC 4.2.1.33). Catalysed by 3-isopropylmalate/(R)-2-methylmalate dehydratase large subunit: leuC; 3-isopropylmalate/(R)-2-methylmalate dehydratase small subunit: leuD.
* (2R,3S)-3-Isopropylmalate => 4-Methyl-2-oxopentanoate. (2R,3S)-3-Isopropylmalate + NAD+ <=> 4-Methyl-2-oxopentanoate + CO2 + NADH + H+ (R10052, EC 1.1.1.85). Catalysed by 3-isopropylmalate dehydrogenase: IM697_35630, IM697_42650.
* L-Aspartate <=> Oxaloacetate. L-Aspartate + 2-Oxoglutarate <=> Oxaloacetate + L-Glutamate (R00355, EC 2.6.1.1). Catalysed by aspartate aminotransferase: IM697_40855.
* L-Aspartate => L-Asparagine. ATP + L-Aspartate + L-Glutamine + H2O <=> AMP + Diphosphate + L-Asparagine + L-Glutamate (R00578, EC 6.3.5.4). Catalysed by asparagine synthase (glutamine-hydrolysing): IM697_00365, asnB (IM697_17520), asnB (IM697_33550), asnB (IM697_42550).
* L-Glutamate => L-Glutamine. ATP + L-Glutamate + Ammonia <=> ADP + Orthophosphate + L-Glutamine (R00253, EC 6.3.1.2). Catalysed by glutamine synthetase: glnA (IM697_10625), IM697_10805, glnA (IM697_10850), IM697_14525, IM697_27580.
* L-Glutamine => L-Glutamate. 2 L-Glutamate + NADP+ <=> L-Glutamine + 2-Oxoglutarate + NADPH + H+ (R00114, EC 1.4.1.13). Catalysed by glutamate synthase (NADPH) large chain: gltB (IM697_11775); glutamate synthase (NADPH) small chain: IM697_11780, IM697_12175.
* L-Threonine <=> Glycine. L-Threonine <=> Glycine + Acetaldehyde (R00751, EC 4.1.2.48). Catalysed by threonine aldolase: IM697_17945.
* Glycine <=> L-Serine. 5,10-Methylenetetrahydrofolate + Glycine + H2O <=> Tetrahydrofolate + L-Serine (R00945, EC 2.1.2.1). Catalysed by glycine hydroxymethyltransferase: IM697_16430, IM697_30430, IM697_35950, IM697_36550, IM697_39730, IM697_42490.
* L-Serine => Pyruvate. L-Serine <=> Pyruvate + Ammonia (R00220, EC 4.3.1.17, 4.3.1.19). Catalysed by L-serine dehydratase: IM697_16435, IM697_35955; threonine dehydratase: IM697_19500, IM697_22215, IM697_25710, IM697_39045.
* 2-Oxoglutarate <=> L-Glutamate. L-Alanine + 2-Oxoglutarate <=> Pyruvate + L-Glutamate (R00258, EC 2.6.1.2). Catalysed by alanine-synthesizing transaminase: IM697_31585, IM697_38930.
* (S)-1-Pyrroline-5-carboxylate => L-Proline. L-Proline + NAD+ <=> (S)-1-Pyrroline-5-carboxylate + NADH + H+ (R01248, EC 1.5.1.2). Catalysed by pyrroline-5-carboxylate reductase: proC.
* O-Phospho-L-serine => L-Cysteine. O-Phospho-L-serine + Hydrogen sulfide <=> L-Cysteine + Orthophosphate (R07274, EC 2.5.1.47). Catalysed by cysteine synthase: cysK.
* L-Phenylalanine => L-Tyrosine. Tetrahydrobiopterin + L-Phenylalanine + Oxygen <=> Dihydrobiopterin + L-Tyrosine + H2O (R01795, EC 1.14.16.1). Catalysed by phenylalanine-4-hydroxylase: IM697_42465.
* O-Acetyl-L-serine => S-Sulfo-L-cysteine. O-Acetyl-L-serine + Thiosulfate <=> S-Sulfo-L-cysteine + Acetate (R03132, EC 2.5.1.144). Catalysed by S-sulfo-L-cysteine synthase (O-acetyl-L-serine-dependent): IM697_18895.
* L-Histidinol => L-Histidine. L-Histidinol + 2 NAD+ + H2O <=> L-Histidine + 2 NADH + 2 H+ (R01158, EC 1.1.1.23). Catalysed by histidinol dehydrogenase: hisD.
* L-Leucine <=> 4-Methyl-2-oxopentanoate. L-Leucine + 2-Oxoglutarate <=> 4-Methyl-2-oxopentanoate + L-Glutamate (R01090, EC 2.6.1.42). Catalysed by branched-chain amino acid aminotransferase: IM697_14915, IM697_35625, IM697_42415.

[Modules complete in this genome]
* Valine/isoleucine biosynthesis, pyruvate => valine / 2-oxobutanoate => isoleucine (M00019)
* Serine biosynthesis, glycerate-3P => serine (M00020)
* Cysteine biosynthesis, serine => cysteine (M00021)
* Histidine biosynthesis, PRPP => histidine (M00026)
* Ornithine biosynthesis, glutamate => ornithine (M00028)
* Ectoine biosynthesis, aspartate => ectoine (M00033)
* Cysteine biosynthesis, homocysteine + serine => cysteine (M00338)
* Citrate cycle, first carbon oxidation, oxaloacetate => 2-oxoglutarate (M00010)
* Glycolysis, core module involving three-carbon compounds (M00002)
* PRPP biosynthesis, ribose-5P => PRPP (M00005)
* Pentose phosphate pathway, non-oxidative phase, fructose-6P => ribose-5P (M00007)
* Proline biosynthesis, glutamate => proline (M00015)
* Lysine biosynthesis, succinyl-DAP pathway, aspartate => lysine (M00016)
* Threonine biosynthesis, aspartate => homoserine => threonine (M00018)
* Isoleucine biosynthesis, threonine => 2-oxobutanoate => isoleucine (M00570)
* Leucine biosynthesis, 2-oxoisovalerate => 2-oxoisocaproate (M00432)
* Arginine biosynthesis, ornithine => arginine (M00844)
